One subsystem of 1538295.0 (lanl/friendlyNets), a genome-scale metabolic model of Aquabacterium sp. NJ1: 59 reactions and 55 genes.
The model file names no subsystems; reactions are grouped by the subsystem or pathway that their identifiers have in BiGG, VMH, KEGG or MetaCyc, so a group may be only a fragment of its pathway.

- HYXN + H2O + NAD <=> XAN + NADH + H+ in the cytosol. hypoxanthine:NAD+ oxidoreductase (EC 1.17.1.4), encoded by KGM39293.1 or KGM39293.1 or KGM39294.1.
- H2O + NAD + XAN => Urate + NADH + H+ in the cytosol. xanthine:NAD+ oxidoreductase (EC 1.1.1.204, 1.17.1.4), encoded by KGM39294.1 and KGM39293.1 and KGM39293.1.
- PRPP + XAN => PPi + H+ + XMP in the cytosol. XMP:pyrophosphate phosphoribosyltransferase (EC 2.4.2.22, 2.4.2.8), encoded by KGM41802.1.
- XMP + H2O + ATP + L-Glutamine => PPi + AMP + L-Glutamate + 3 H+ + GMP in the cytosol. Xanthosine-5'-phosphate:L-glutamine amido-ligase (AMP-forming) (EC 6.3.5.2), encoded by KGM41724.1 or KGM41724.1.
- GMP + H2O => Guanosine + Phosphate in the cytosol. Guanosine 5'-monophosphate phosphohydrolase (EC 3.1.3.5), encoded by KGM39502.1 or KGM41966.1 or KGM40786.1 or KGM40105.1.
- ATP + H+ + GMP <=> ADP + GDP in the cytosol. ATP:GMP phosphotransferase (EC 2.7.4.8), encoded by KGM42288.1.
- H2O + XMP => Xanthosine + Phosphate in the cytosol. Xanthosine 5'-phosphate phosphohydrolase (EC 3.1.3.5), encoded by KGM39502.1 or KGM41966.1 or KGM40786.1 or KGM40105.1.
- H2O + NAD + IMP <=> NADH + H+ + XMP in the cytosol. IMP:NAD+ oxidoreductase (EC 1.1.1.205), encoded by KGM38945.1.
- Guanosine 3',5'-bis(diphosphate) + H2O => PPi + GDP in the cytosol. guanosine-3',5'-bis(diphosphate) 3'-diphosphohydrolase (EC 3.1.7.2), encoded by KGM41114.1.
- ATP + AMP + H+ <=> 2 ADP in the cytosol. ATP:AMP phosphotransferase (EC 2.7.4.3), encoded by KGM39046.1.
- H2O + AMP <=> ribose-5-phosphate + Adenine in the cytosol. AMP phosphoribohydrolase (EC 3.2.2.4), encoded by KGM40803.1.
- dGMP + H2O => Deoxyguanosine + Phosphate in the cytosol. 2'-Deoxyguanosine 5'-monophosphate phosphohydrolase (EC 3.1.3.5), encoded by KGM41966.1 or KGM39502.1 or KGM40786.1 or KGM40105.1.
- GTP + trdrd => H2O + dGTP + trdox in the cytosol. 2'-Deoxyguanosine 5'-triphosphate:oxydized-thioredoxin 2'-oxidoreductase (EC 1.17.4.2), encoded by KGM41518.1.
- dGTP + Pyruvate <=> dGDP + Phosphoenolpyruvate + H+ in the cytosol. dGTP:pyruvate 2-O-phosphotransferase (EC 2.7.1.40), encoded by KGM40657.1.
- Pyruvate + dATP <=> Phosphoenolpyruvate + H+ + dADP in the cytosol. dATP:pyruvate 2-O-phosphotransferase (EC 2.7.1.40), encoded by KGM40657.1.
- dAMP + ATP + H+ <=> ADP + dADP in the cytosol. ATP:dAMP phosphotransferase (EC 2.7.4.11, 2.7.4.3), encoded by KGM39046.1.
- ATP + dADP <=> ADP + dATP in the cytosol. ATP:dADP phosphotransferase (EC 2.7.4.6), encoded by KGM39246.1.
- ATP + H+ + dGMP <=> ADP + dGDP in the cytosol. ATP:(d)GMP phosphotransferase (EC 2.7.4.12, 2.7.4.8), encoded by KGM42288.1.
- ATP + dGDP <=> ADP + dGTP in the cytosol. ATP:dGDP phosphotransferase (EC 2.7.4.6), encoded by KGM39246.1.
- H2O + L-Glutamine + PRPP => 5-Phosphoribosylamine + PPi + L-Glutamate + H+ in the cytosol. 5-phosphoribosylamine:diphosphate phospho-alpha-D-ribosyltransferase (glutamate-amidating) (EC 2.4.2.14), encoded by KGM41332.1.
- ATP + Glycine + 5-Phosphoribosylamine => ADP + Phosphate + H+ + GAR in the cytosol. 5-Phospho-D-ribosylamine:glycine ligase (ADP-forming) (EC 6.3.4.13), encoded by KGM39601.1 or KGM42000.1.
- 10-Formyltetrahydrofolate + GAR <=> H+ + Tetrahydrofolate + N-Formyl-GAR in the cytosol. 10-Formyltetrahydrofolate:5'-phosphoribosylglycinamide formyltransferase (EC 2.1.2.2), encoded by KGM41947.1.
- 10-Formyltetrahydrofolate + AICAR <=> Tetrahydrofolate + FAICAR in the cytosol. 10-Formyltetrahydrofolate:5'-phosphoribosyl-5-amino-4-imidazolecarboxamide formyltransferase (EC 2.1.2.3), encoded by KGM40779.1.
- H2O + IMP <=> FAICAR in the cytosol. IMP 1,2-hydrolase (decyclizing) (EC 2.1.2.3, 3.5.4.10), encoded by KGM40779.1.
- H2O + ATP + L-Glutamine + N-Formyl-GAR => ADP + Phosphate + L-Glutamate + H+ + 5'-Phosphoribosylformylglycinamidine in the cytosol. 5'-Phosphoribosylformylglycinamide:L-glutamine amido-ligase (ADP-forming) (EC 6.3.5.3), encoded by KGM41757.1 and KGM41757.1.
- 5'-Phosphoribosylformylglycinamidine + ATP => AIR + ADP + Phosphate + H+ in the cytosol. 2-(Formamido)-N1-(5-phosphoribosyl)acetamidine cyclo-ligase (ADP-forming) (EC 6.3.3.1), encoded by KGM41144.1.
- ATP + H2CO3 + AIR => ADP + Phosphate + H+ + 5-phosphoribosyl-5-carboxyaminoimidazole in the cytosol. 5-amino-1-(5-phospho-D-ribosyl)imidazole:carbon-dioxide ligase (ADP-forming) (EC 6.3.4.18), encoded by KGM40673.1.
- 5-phosphoribosyl-5-carboxyaminoimidazole <=> 5'-Phosphoribosyl-4-carboxy-5-aminoimidazole in the cytosol. 5-carboxyamino-1-(5-phospho-D-ribosyl)imidazole carboxymutase (EC 5.4.99.18), encoded by KGM42177.1.
- 5'-Phosphoribosyl-4-carboxy-5-aminoimidazole + ATP + L-Aspartate => SAICAR + ADP + Phosphate + H+ in the cytosol. 1-(5-Phosphoribosyl)-5-amino-4-carboxyimidazole:L-aspartate ligase (ADP-forming) (EC 6.3.2.6), encoded by KGM40660.1.
- SAICAR <=> H+ + Fumarate + AICAR in the cytosol. 1-(5'-Phosphoribosyl)-5-amino-4-(N-succinocarboxamide)-imidazole AMP-lyase (EC 4.3.2.2), encoded by KGM40831.1.
- Adenylosuccinate <=> AMP + Fumarate in the cytosol. N6-(1,2-dicarboxyethyl)AMP AMP-lyase (fumarate-forming) (EC 4.3.2.2), encoded by KGM40831.1 or KGM40831.1.
- ATP + GDP <=> ADP + GTP in the cytosol. ATP:GDP phosphotransferase (EC 2.7.4.6), encoded by KGM39246.1.
- H2O + AMP => Adenosine + Phosphate in the cytosol. Adenosine 5'-monophosphate phosphohydrolase (EC 3.1.3.5), encoded by KGM40786.1 or KGM40105.1 or KGM39502.1.
- H2O + H+ + Adenosine => NH3 + Inosine in the cytosol. Adenosine aminohydrolase (EC 3.5.4.4), encoded by KGM39288.1.
- ATP + Adenosine => ADP + AMP + H+ in the cytosol. ATP:adenosine 5'-phosphotransferase (EC 2.7.1.20, 2.7.1.74), no gene assigned.
- IMP + GTP + L-Aspartate => Phosphate + GDP + 2 H+ + Adenylosuccinate in the cytosol. IMP:L-aspartate ligase (GDP-forming) (EC 6.3.4.4), encoded by KGM39235.1.
- H2O + IMP => Inosine + Phosphate in the cytosol. Inosine 5'-monophosphate phosphohydrolase (EC 3.1.3.5, 3.1.3.99), encoded by KGM39502.1 or KGM40786.1 or KGM40105.1 or KGM41966.1.
- AppppA + H2O => 2 ADP in the cytosol. P1,P4-bis(5'-adenosyl)-tetraphosphate nucleotidebisphosphohydrolase (EC 3.6.1.41), encoded by KGM39453.1.
- Guanine + PRPP => PPi + H+ + GMP in the cytosol. GMP:diphosphate 5-phospho-alpha-D-ribosyltransferase (EC 2.4.2.22, 2.4.2.7, 2.4.2.8), encoded by KGM41802.1.
- IDP + ATP <=> ITP + ADP in the cytosol. ATP:IDP phosphotransferase (EC 2.7.4.6), encoded by KGM39246.1.
- ADPribose + H2O => AMP + 2 H+ + ribose-5-phosphate in the cytosol. ADPribose ribophosphohydrolase (EC 3.6.1.-, 3.6.1.13, 3.6.1.21), encoded by KGM40420.1 or KGM41879.1.
- ADP + trdrd => H2O + dADP + trdox in the cytosol. 2'-Deoxyadenosine 5'-diphosphate:oxidized-thioredoxin 2'-oxidoreductase (EC 1.17.4.1), encoded by KGM41866.1 or KGM39439.1.
- ATP + Sulfate => PPi + APS in the cytosol. ATP:sulfate adenylyltransferase (EC 2.7.7.4), encoded by KGM41644.1 or KGM41643.1.
- Pyruvate + GTP => GDP + Phosphoenolpyruvate + H+ in the cytosol. GTP:pyruvate 2-O-phosphotransferase (EC 2.7.1.40), encoded by KGM40657.1.
- ATP + GTP => Guanosine 5'-triphosphate,3'-diphosphate + AMP + 2 H+ in the cytosol. ATP:GTP 3'-diphosphotransferase (EC 2.7.6.5), encoded by KGM41114.1 or KGM39126.1.
- ATP => cAMP + PPi + H+ in the cytosol. ATP diphosphate-lyase (cyclizing; 3',5'-cyclic-AMP-forming) (EC 4.6.1.1), encoded by KGM39043.1 or KGM39448.1 or KGM41106.1 or KGM40281.1.
- H2O + 2 H+ + Urea => CO2 + 2 NH3 in the cytosol. Urea amidohydrolase (EC 3.5.1.5), encoded by (KGM41590.1 and KGM41591.1 and KGM41592.1) or (KGM41587.1 and KGM39312.1 and KGM41588.1 and KGM42422.1).
- H2O + GTP => Phosphate + GDP + H+ in the cytosol. GTP phosphohydrolase (vesicle-releasing) (EC 3.6.1.15, 3.6.1.5, 3.6.5.1), encoded by KGM42300.1.
- H2O + dAMP => Deoxyadenosine + Phosphate in the cytosol. 2'-Deoxyadenosine 5'-monophosphate phosphohydrolase (EC 3.1.3.5), encoded by KGM41966.1 or KGM40786.1 or KGM40105.1 or KGM39502.1.
- H2O + H+ + Deoxyadenosine => Deoxyinosine + NH3 in the cytosol. Deoxyadenosine aminohydrolase (EC 3.5.4.4), encoded by KGM39288.1.
- GDP + trdrd => H2O + dGDP + trdox in the cytosol. 2'-Deoxyguanosine 5'-diphosphate:oxidized-thioredoxin 2'-oxidoreductase (EC 1.17.4.1), encoded by KGM41866.1 or KGM39222.1 or KGM39101.1 or KGM39439.1.
- 5-Hydroxyisourate + H2O => 5-Hydroxy-2-oxo-4-ureido-2,5-dihydro-1H-imidazole-5-carboxylate + H+ in the cytosol. 5-Hydroxyisourate amidohydrolase (EC 3.5.2.17), encoded by KGM39296.1.
- H+ + 5-Hydroxy-2-oxo-4-ureido-2,5-dihydro-1H-imidazole-5-carboxylate => (S)-(+)-allantoin + CO2 in the cytosol. 5-hydroxy-2-oxo-4-ureido-2,5-dihydro-1H-imidazole-5-carboxylate carboxy-lyase [(S)-allantoin-forming] (EC 4.1.1.97), encoded by KGM39298.1.
- 5-Hydroxy-2-oxo-4-ureido-2,5-dihydro-1H-imidazole-5-carboxylate => (R)-Allantoin + CO2 in the cytosol. rxn04457, no gene assigned.
- H2O + H+ + Guanine => NH3 + XAN in the cytosol. Guanine aminohydrolase (EC 3.5.4.3), encoded by KGM41822.1 or KGM41821.1.
- Allantoate + H2O + 2 H+ => CO2 + NH3 + Ureidoglycine in the cytosol. allantoate amidinohydrolase (decarboxylating) (EC 3.5.3.9), encoded by KGM39298.1.
- Ureidoglycine + H2O <=> Ureidoglycolate + NH3 in the cytosol. Ureidoglycine aminohydrolase (EC 3.5.3.-, 3.5.3.26), encoded by KGM39298.1.
- dIDP + ATP <=> dITP + ADP in the cytosol. ATP:dIDP phosphotransferase (EC 2.7.4.6), encoded by KGM39246.1.
- ATP + trdrd => H2O + dATP + trdox in the cytosol. 2'-Deoxyadenosine 5'-triphosphate:oxydized-thioredoxin 2'-oxidoreductase (EC 1.17.4.2), encoded by KGM41518.1.

Genes: KGM40831.1, KGM39293.1, KGM39294.1, KGM41114.1, KGM39046.1, KGM39502.1, KGM41966.1, KGM40786.1, KGM40105.1, KGM40803.1, KGM40657.1, KGM41724.1, KGM41518.1, KGM41332.1, KGM39246.1, KGM39235.1, KGM39453.1, KGM42288.1, KGM41802.1, KGM40660.1, KGM40779.1, KGM42177.1, KGM40420.1, KGM41879.1, KGM39298.1, KGM39601.1, KGM42000.1, KGM41866.1, KGM39439.1, KGM41644.1, KGM41643.1, KGM39126.1, KGM39043.1, KGM39448.1, KGM41106.1, KGM40281.1, KGM41590.1, KGM41591.1, KGM41592.1, KGM41587.1, KGM39312.1, KGM41588.1, KGM42422.1, KGM41144.1, KGM38945.1, KGM42300.1, KGM41757.1, KGM39222.1, KGM39101.1, KGM39296.1, KGM41822.1, KGM41821.1, KGM40673.1, KGM41947.1, KGM39288.1

Subsystem: Purine metabolism